One subsystem of 1196174.3 (emmamglass/PATHGENN), a genome-scale metabolic model of Listeria monocytogenes serotype 4b str. 02-6679: 21 reactions and 4 genes.
The model file names no subsystems; reactions are grouped by the subsystem or pathway that their identifiers have in BiGG, VMH, KEGG or MetaCyc, so a group may be only a fragment of its pathway.
Identifiers like sar:SAR0971 are KEGG genes, often of other species, which seem to stand in for this genome's matching genes.

1. glutathione-S-transferase, EC 2.5.1.18
   GSH + 2,3-Epoxyaflatoxin B1 <=> Aflatoxin B1exo-8,9-epoxide-GSH  (cytosol)
   Genes: sar:SAR0971

2. 1,1-Dichloroethylene-Epoxide:Glutathione S-(Chloroepoxyethyl)Transferase [2-(S-Glutathionyl)Acetyl-Chloride-Forming], EC 2.5.1.18
   2,2-Dichlorooxirane + GSH <=> 2-(S-Glutathionyl)acetyl chloride + Cl- + H+  (cytosol)
   Genes: sar:SAR0971

3. Trichloroethene:Glutathione S-(1,2-Dichlorovinyl)Transferase, EC 2.5.1.18
   TCE + GSH <=> DCVG + H+ + Cl-  (cytosol)
   Genes: sar:SAR0971

4. 2-(S-Glutathionyl)Acetyl-Chloride:Glutathione 2-(S-Glutathionyl)Acetyltransferase, EC 2.5.1.18
   GSH + 2-(S-Glutathionyl)acetyl chloride <=> 2-(S-Glutathionyl)acetyl glutathione + H+ + Cl-  (cytosol)
   Genes: sar:SAR0971

5. Chloroacetyl-Chloride:Glutathione S-Chloroacetyltransferase, EC 2.5.1.18
   Chloroacetyl chloride + GSH <=> S-(2-Chloroacetyl)glutathione + H+ + Cl-  (cytosol)
   Genes: sar:SAR0971

6. 1-Nitro-5-Hydroxy-6-Glutathionyl-5,6-Dihydronaphthalene Glutathione-Lyase (Epoxide-Forming), EC 2.5.1.18
   1-Nitronaphthalene-5,6-oxide + GSH <=> 1-Nitro-5-hydroxy-6-glutathionyl-5,6-dihydronaphthalene  (cytosol)
   Genes: sar:SAR0971

7. 1-Nitro-7-Hydroxy-8-Glutathionyl-7,8-Dihydronaphthalene Glutathione-Lyase (Epoxide-Forming), EC 2.5.1.18
   1-Nitronaphthalene-7,8-oxide + GSH <=> 1-Nitro-7-hydroxy-8-glutathionyl-7,8-dihydronaphthalene  (cytosol)
   Genes: sar:SAR0971

8. 2,3-Dihydro-2-S-Glutathionyl-3-Hydroxy Bromobenzene Glutathione-Lyase (Epoxide-Forming), EC 2.5.1.18
   Bromobenzene-2,3-oxide + GSH <=> 2,3-Dihydro-2-S-glutathionyl-3-hydroxy bromobenzene  (cytosol)
   Genes: sar:SAR0971

9. 7,8-dihydro-7-hydroxy-8-S-glutathionyl-benzo[a]pyrene hydrolase, EC 2.5.1.18
   Benzo[a]pyrene-cis-7,8-dihydrodiol + GSH <=> 7,8-Dihydro-7-hydroxy-8-S-glutathionyl-benzo[a]pyrene + H2O  (cytosol)
   Genes: sar:SAR0971

10. (1S)-Hydroxy-(2S)-Glutathionyl-1,2-Dihydronaphthalene Glutathione-Lyase (Epoxide-Forming), EC 2.5.1.18
   (1S,2R)-Naphthalene epoxide + GSH <=> (1S)-Hydroxy-(2S)-glutathionyl-1,2-dihydronaphthalene  (cytosol)
   Genes: sar:SAR0971

11. S-(2,2-Dichloro-1-Hydroxy)Ethyl-Glutathione 2,2-Dichloroacetaldehyde-Lyase (Glutathione-Forming), EC 2.5.1.18
   2,2-Dichloroacetaldehyde + GSH <=> S-(2,2-Dichloro-1-hydroxy)ethyl glutathione  (cytosol)
   Genes: sar:SAR0971

12. 4,5-Dihydro-4-Hydroxy-5-S-Glutathionyl-Benzo[A]Pyrene Glutathione-Lyase (Epoxide-Forming), EC 2.5.1.18
   Benzo[a]pyrene-4,5-oxide + GSH <=> 4,5-Dihydro-4-hydroxy-5-S-glutathionyl-benzo[a]pyrene  (cytosol)
   Genes: sar:SAR0971

13. 2-Bromoacetaldehyde:Glutathione S-(Formylmethyl)Transferase, EC 2.5.1.18
   2-Bromoacetaldehyde + GSH <=> HBr + S-(Formylmethyl)glutathione + H+  (cytosol)
   Genes: sar:SAR0971

14. 1,2-Dibromoethane:Glutathione Ethylenetransferase, EC 2.5.1.18
   1,2-Dibromoethane + GSH <=> Glutathione episulfonium ion + H+ + 2 HBr  (cytosol)
   Genes: sar:SAR0971

15. (1R)-Glutathionyl-(2R)-Hydroxy-1,2-Dihydronaphthalene Glutathione-Lyase (Epoxide-Forming), EC 2.5.1.18
   GSH + (1S,2R)-Naphthalene epoxide <=> (1R)-Glutathionyl-(2R)-hydroxy-1,2-dihydronaphthalene  (cytosol)
   Genes: sar:SAR0971

16. 3,4-Dihydro-3-Hydroxy-4-S-Glutathionyl Bromobenzene Glutathione-Lyase (Epoxide-Forming), EC 2.5.1.18
   Bromobenzene-3,4-oxide + GSH <=> 3,4-Dihydro-3-hydroxy-4-S-glutathionyl bromobenzene  (cytosol)
   Genes: sar:SAR0971

17. 1-Nitro-5-Glutathionyl-6-Hydroxy-5,6-Dihydronaphthalene Glutathione-Lyase (Epoxide-Forming), EC 2.5.1.18
   GSH + 1-Nitronaphthalene-5,6-oxide <=> 1-Nitro-5-glutathionyl-6-hydroxy-5,6-dihydronaphthalene  (cytosol)
   Genes: sar:SAR0971

18. (1R)-Hydroxy-(2R)-Glutathionyl-1,2-Dihydronaphthalene Glutathione-Lyase (Epoxide-Forming), EC 2.5.1.18
   (1R,2S)-Naphthalene epoxide + GSH <=> (1R)-Hydroxy-(2R)-glutathionyl-1,2-dihydronaphthalene  (cytosol)
   Genes: sar:SAR0971

19. 1-Nitro-7-Glutathionyl-8-Hydroxy-7,8-Dihydronaphthalene Glutathione-Lyase (Epoxide-Forming), EC 2.5.1.18
   GSH + 1-Nitronaphthalene-7,8-oxide <=> 1-Nitro-7-glutathionyl-8-hydroxy-7,8-dihydronaphthalene  (cytosol)
   Genes: sar:SAR0971

20. Trichloroethanol:NAD+ oxidoreductase, EC 1.1.1.1
   Chloral hydrate + NADH + H+ <=> Trichloroethanol + H2O + NAD  (cytosol)
   Genes: btw:BF38_4662 or reh:H16_B1699

21. 1,2-Dihydronaphthalene-1,2-diol dehydrogenase, EC 1.3.1.20
   1,2-Dihydronaphthalene-1,2-diol + NADP => 1,2-Naphthalenediol + NADPH + H+  (cytosol)
   Genes: ppeo:ABE82_04575

Genes: sar:SAR0971, btw:BF38_4662, reh:H16_B1699, ppeo:ABE82_04575

Subsystem: Metabolism of xenobiotics by cytochrome P450